GCF_000154205.1_ASM15420v1_genomic (zimmmermann-kogadeeva-group/GEMsembler): inosine-5'-phosphate biosynthesis II
Organism: an organism or community that the file does not name
5 reactions and 3 genes.

- Adenylosuccinate ⇌ AMP + Fumarate in the cytosol. N6-(1,2-dicarboxyethyl)AMP AMP-lyase (fumarate-forming) (EC 4.3.2.2), encoded by NZ_DS362247.1_32254_33594.
- SAICAR ⇌ H+ + Fumarate + AICAR in the cytosol. 1-(5'-Phosphoribosyl)-5-amino-4-(N-succinocarboxamide)-imidazole AMP-lyase (EC 4.3.2.2), encoded by NZ_DS362247.1_32254_33594.
- 10-Formyltetrahydrofolate + AICAR ⇌ Tetrahydrofolate + FAICAR in the cytosol. 10-Formyltetrahydrofolate:5'-phosphoribosyl-5-amino-4-imidazolecarboxamide formyltransferase (EC 2.1.2.3), encoded by NZ_DS362245.1_70575_69073.
- H2O + IMP ⇌ FAICAR in the cytosol. IMP 1,2-hydrolase (decyclizing) (EC 3.5.4.10), encoded by NZ_DS362245.1_70575_69073.
- ATP + L-Aspartate + 5'-Phosphoribosyl-4-carboxy-5-aminoimidazole → H+ + ADP + Phosphate + SAICAR in the cytosol. 1-(5-Phosphoribosyl)-5-amino-4-carboxyimidazole:L-aspartate ligase (ADP-forming) (EC 6.3.2.6), encoded by NZ_DS362220.1_72697_73509.